Nitrogen metabolism in Thioalkalivibrio nitratireducens (strain DSM 14787 / UNIQEM 213 / ALEN2)
Subsystem of Path2Models BMID000000142488, a genome-scale metabolic model of Thioalkalivibrio nitratireducens (strain DSM 14787 / UNIQEM 213 / ALEN2). It holds 23 reactions and 27 genes.
The model assigns no subsystems; reactions are grouped by the KEGG pathway of their KEGG reaction, so a group may be only a fragment of its pathway. Arrows are two-way because the pipeline did not curate directions.

1. L-Glutamate:ammonia ligase (ADP-forming), EC 6.3.1.2
   H(+) + L-glutamine zwitterion + ADP + phosphate ⇌ NH4(+) + ATP + L-glutamate  (intracellular)
   Genes: TVNIR_3638
   KEGG R00253

2. L-Glutamate:NADP+ oxidoreductase (transaminating), EC 1.4.1.13
   H(+) + 2-oxoglutarate + L-glutamine zwitterion + NADPH ⇌ NADP(+) + 2 L-glutamate  (intracellular)
   Genes: TVNIR_0614 or TVNIR_1548 or TVNIR_1549 or TVNIR_1322 or TVNIR_1536 or TVNIR_1611 or TVNIR_1205 or TVNIR_3749
   KEGG R00114

3. L-glutamate:NAD+ oxidoreductase (transaminating), EC 1.4.1.14
   H(+) + NADH(2-) + 2-oxoglutarate + L-glutamine zwitterion ⇌ NAD(+) + 2 L-glutamate  (intracellular)
   Genes: TVNIR_0614 or TVNIR_1548 or TVNIR_1549 or TVNIR_1322 or TVNIR_1536 or TVNIR_1611 or TVNIR_1205 or TVNIR_3749
   KEGG R00093

4. L-glutamate:NAD+ oxidoreductase (deaminating), EC 1.4.1.2, 1.4.1.3, 1.4.1.4
   H2O + NAD(+) + L-glutamate ⇌ H(+) + NADH(2-) + NH4(+) + 2-oxoglutarate  (intracellular)
   Genes: TVNIR_1536 or TVNIR_1322 or TVNIR_0614 or TVNIR_1548 or TVNIR_1549 or TVNIR_1611
   KEGG R00243

5. L-Glutamate:NADP+ oxidoreductase (deaminating), EC 1.4.1.13, 1.4.1.2, 1.4.1.3, 1.4.1.4
   H2O + NADP(+) + L-glutamate ⇌ H(+) + NH4(+) + 2-oxoglutarate + NADPH  (intracellular)
   Genes: TVNIR_1536 or TVNIR_1322 or TVNIR_0614 or TVNIR_1548 or TVNIR_1549 or TVNIR_1611
   KEGG R00248

6. ammonia:NAD+ oxidoreductase, EC 1.7.1.10, 1.7.99.1
   2 H(+) + NADH(2-) + hydroxylamine ⇌ NH4(+) + H2O + NAD(+)  (intracellular)
   Genes: TVNIR_1649 or TVNIR_1650
   KEGG R00143

7. NIRBD-RXN.c, EC 1.6.6.-, 1.7.1.4
   5 H(+) + 3 NADH(2-) + nitrite ⇌ NH4(+) + 2 H2O + 3 NAD(+)  (intracellular)
   Genes: TVNIR_2419 or TVNIR_2420
   KEGG R00787

8. nitrite:NAD+ oxidoreductase, EC 1.17.3.2, 1.7.1.1, 1.7.1.2
   H(+) + NADH(2-) + nitrate ⇌ nitrite + H2O + NAD(+)  (intracellular)
   Genes: TVNIR_1119 or TVNIR_1120 or TVNIR_1329 or TVNIR_1332 or TVNIR_1749 or TVNIR_1750 or TVNIR_1751 or TVNIR_1752 or TVNIR_2418
   KEGG R00794

9. nitrous-oxide:NAD+ oxidoreductase, EC 1.7.1.14, 1.7.2.5, 1.7.99.7
   H2O + dinitrogen oxide + NAD(+) ⇌ H(+) + NADH(2-) + 2 nitric oxide  (intracellular)
   Genes: TVNIR_1655 or TVNIR_1656
   KEGG R02492

10. nitric-oxide:ferricytochrome-c oxidoreductase, EC 1.7.2.1
   H2O + nitric oxide + ferricytochrome c ⇌ H(+) + nitrite + ferrocytochrome c  (intracellular)
   Genes: TVNIR_1649 or TVNIR_1650
   KEGG R00783

11. nitrogen:ferricytochrome-c oxidoreductase (N2O-forming), EC 1.7.2.4
   H2O + 2 ferricytochrome c + dinitrogen ⇌ 2 H(+) + 2 ferrocytochrome c + dinitrogen oxide  (intracellular)
   Genes: TVNIR_1638
   KEGG R02804

12. nitrous-oxide:ferricytochrome-c oxidoreductase, EC 1.7.2.5
   H2O + 2 ferricytochrome c + dinitrogen oxide ⇌ 2 H(+) + 2 nitric oxide + 2 ferrocytochrome c  (intracellular)
   Genes: TVNIR_1655 or TVNIR_1656
   KEGG R00294

13. ammonia:ferricytochrome-c oxidoreductase, EC 1.7.2.2
   6 H(+) + nitrite + 6 ferrocytochrome c ⇌ NH4(+) + 2 H2O + 6 ferricytochrome c  (intracellular)
   Genes: TVNIR_2419 or TVNIR_2420
   KEGG R05712

14. Nitrite reductase (NAD(P)H), EC 1.7.1.4
   5 H(+) + nitrite + 3 NADPH ⇌ NH4(+) + 2 H2O + 3 NADP(+)  (intracellular)
   Genes: TVNIR_2419 or TVNIR_2420
   KEGG R00789

15. nitrite:NADP+ oxidoreductase, EC 1.7.1.1, 1.7.1.2, 1.7.1.3
   H(+) + nitrate + NADPH ⇌ nitrite + H2O + NADP(+)  (intracellular)
   Genes: TVNIR_1119 or TVNIR_1120 or TVNIR_1329 or TVNIR_1332 or TVNIR_1749 or TVNIR_1750 or TVNIR_1751 or TVNIR_1752 or TVNIR_2418
   KEGG R00796

16. nitrous-oxide:NADP+ oxidoreductase, EC 1.7.1.14, 1.7.2.5
   H2O + NADP(+) + dinitrogen oxide ⇌ H(+) + 2 nitric oxide + NADPH  (intracellular)
   Genes: TVNIR_1655 or TVNIR_1656
   KEGG R09446

17. nitric-oxide:oxidized azurin oxidoreductase, EC 1.7.2.1
   H2O + nitric oxide + an oxidized azurin ⇌ H(+) + nitrite + a reduced azurin  (intracellular)
   Genes: TVNIR_1649 or TVNIR_1650
   KEGG R00785

18. nitrite:acceptor oxidoreductase, EC 1.7.99.4
   nitrite + H2O + an oxidized electron acceptor ⇌ nitrate + AH2  (intracellular)
   Genes: TVNIR_1119 or TVNIR_1120 or TVNIR_1329 or TVNIR_1332 or TVNIR_1749 or TVNIR_1750 or TVNIR_1751 or TVNIR_1752 or TVNIR_2418
   KEGG R00798

19. nitrite:ferredoxin oxidoreductase, EC 1.7.7.2
   nitrite + 2 oxidized ferredoxin + H2O ⇌ 2 reduced ferredoxin + nitrate  (intracellular)
   Genes: TVNIR_1119 or TVNIR_1120 or TVNIR_1329 or TVNIR_1332 or TVNIR_1749 or TVNIR_1750 or TVNIR_1751 or TVNIR_1752 or TVNIR_2418
   KEGG R00791

20. Ammonia:ferredoxin oxidoreductase, EC 1.7.7.1
   7 H(+) + nitrite + 6 reduced ferredoxin ⇌ NH4(+) + 6 oxidized ferredoxin + 2 H2O  (intracellular)
   Genes: TVNIR_2419 or TVNIR_2420
   KEGG R00790

21. R09809, EC 1.7.1.14
   H2O + dinitrogen oxide ⇌ NH4(+) + nitric oxide  (intracellular)
   Genes: TVNIR_1655 or TVNIR_1656
   KEGG R09809

22. R09808, EC 1.7.1.14
   dinitrogen oxide + dinitrogen ⇌ hydrogen azide + nitric oxide  (intracellular)
   Genes: TVNIR_1655 or TVNIR_1656
   KEGG R09808

23. carbonate hydro-lyase (carbon-dioxide-forming), EC 1.6.5.4, 4.2.1.1
   H(+) + bicarbonate ⇌ CO(2) + H2O  (intracellular)
   Genes: TVNIR_2294 or TVNIR_3528
   KEGG R00132, R10092